A KEGG organism pathway
Organism: Haliaeetus leucocephalus (bald eagle) (Eukaryotes > Animals > Birds > Accipitriformes)
The steps and any description are KEGG's general ones. This genome's genes are matched to them by orthology.
Only part of this genome's gene assignments is listed here. (part 11 of 13)

## Further reactions
N-Acetyl-D-glucosamine 6-phosphate <=> D-Glucosamine 6-phosphate. N-Acetyl-D-glucosamine 6-phosphate + H2O <=> D-Glucosamine 6-phosphate + Acetate (R02059, EC 3.5.1.25). Catalysed by N-acetylglucosamine-6-phosphate deacetylase: AMDHD2 (104830392).
cis-4-Hydroxy-D-proline <=> 1-Pyrroline-4-hydroxy-2-carboxylate. cis-4-Hydroxy-D-proline + Oxygen <=> 1-Pyrroline-4-hydroxy-2-carboxylate + Hydrogen peroxide (R04221, EC 1.4.3.3). Catalysed by D-amino-acid oxidase: DAO.
3-(Methylthio)propanoate <=> 1,2-Dihydroxy-5-(methylthio)pent-1-en-3-one. 1,2-Dihydroxy-5-(methylthio)pent-1-en-3-one + Oxygen <=> 3-(Methylthio)propanoate + Formate + CO (R07363, EC 1.13.11.53). Catalysed by 1,2-dihydroxy-3-keto-5-methylthiopentene dioxygenase: ADI1.
Ethylene oxide <=> Ethylene glycol. Ethylene oxide + H2O <=> Ethylene glycol (R05842, EC 3.3.2.10). Catalysed by soluble epoxide hydrolase / lipid-phosphate phosphatase: EPHX2 (104841483).
Phytic acid <=> 1-Diphosinositol pentakisphosphate. ATP + Phytic acid <=> ADP + 1-Diphosinositol pentakisphosphate (R05799, EC 2.7.4.24). Catalysed by inositol-hexakisphosphate/diphosphoinositol-pentakisphosphate 1-kinase: PPIP5K2 (104830256), PPIP5K1 (104834659).
1-Diphosinositol pentakisphosphate <=> 1D-myo-Inositol 1,5-bis(diphosphate) 2,3,4,6-tetrakisphosphate. ATP + 1-Diphosinositol pentakisphosphate <=> ADP + 1D-myo-Inositol 1,5-bis(diphosphate) 2,3,4,6-tetrakisphosphate (R10548, EC 2.7.4.21). Catalysed by inositol-hexakisphosphate 5-kinase: IP6K1 (104828098), IP6K2 (104834630), IP6K3 (104842379).
Phytic acid <=> 5-PP-InsP5. ATP + Phytic acid <=> ADP + 5-PP-InsP5 (R09087, EC 2.7.4.21). Catalysed by inositol-hexakisphosphate 5-kinase: IP6K1, IP6K2, IP6K3.
5-PP-InsP5 <=> 1D-myo-Inositol 1,5-bis(diphosphate) 2,3,4,6-tetrakisphosphate. ATP + 5-PP-InsP5 <=> ADP + 1D-myo-Inositol 1,5-bis(diphosphate) 2,3,4,6-tetrakisphosphate (R08964, EC 2.7.4.24). Catalysed by inositol-hexakisphosphate/diphosphoinositol-pentakisphosphate 1-kinase: PPIP5K2, PPIP5K1.
Calcidiol <=> Secalciferol. Calcidiol + 2 Reduced adrenal ferredoxin + 2 H+ + Oxygen <=> Secalciferol + 2 Oxidized adrenal ferredoxin + H2O (R09516, EC 1.14.15.16). Catalysed by vitamin D3 24-hydroxylase: 104833207.
Calcitriol <=> Calcitetrol. Calcitriol + 2 Reduced adrenal ferredoxin + 2 H+ + Oxygen <=> Calcitetrol + 2 Oxidized adrenal ferredoxin + H2O (R09515, EC 1.14.15.16). Catalysed by vitamin D3 24-hydroxylase: 104833207.
1-Acylglycerol <=> 1-Acyl-sn-glycerol 3-phosphate. ATP + 1-Acylglycerol <=> ADP + 1-Acyl-sn-glycerol 3-phosphate (R02757, EC 2.7.1.94). Catalysed by acylglycerol kinase: AGK (104830968).
1-Acylglycerol <=> 1,2-Diacyl-sn-glycerol. Acyl-CoA + 1-Acylglycerol <=> CoA + 1,2-Diacyl-sn-glycerol (R03755, EC 2.3.1.22). Catalysed by 2-acylglycerol O-acyltransferase 2: MOGAT2 (104837475); 2-acylglycerol O-acyltransferase 1: MOGAT1 (104832219).
1-Acylglycerol <=> 1,2-Diacyl-sn-glycerol. 2,3-Dehydroacyl-CoA + 1-Acylglycerol <=> CoA + 1,2-Diacyl-sn-glycerol (R03756, EC 2.3.1.22). Catalysed by 2-acylglycerol O-acyltransferase 2: MOGAT2; 2-acylglycerol O-acyltransferase 1: MOGAT1.
Lactosylceramide <=> Globotriaosylceramide. H2O + Globotriaosylceramide <=> D-Galactose + Lactosylceramide (R05961, EC 3.2.1.22). Catalysed by alpha-galactosidase: GLA.
Globotriaosylceramide <=> Globoside. H2O + Globoside <=> N-Acetyl-D-galactosamine + Globotriaosylceramide (R05963, EC 3.2.1.52). Catalysed by hexosaminidase: HEXA, HEXB.
Globoside <=> Galactosylgloboside. UDP-D-galactose + Globoside <=> UDP + Galactosylgloboside (R05964, EC 2.4.1.-). Catalysed by beta-1,3-galactosyltransferase 5: B3GALT5.
Galactosylgloboside <=> Monosialylgalactosylgloboside. CMP-N-acetylneuraminate + Galactosylgloboside <=> CMP + Monosialylgalactosylgloboside (R05967, EC 2.4.3.2). Catalysed by beta-galactoside alpha-2,3-sialyltransferase (sialyltransferase 4A): ST3GAL1; beta-galactoside alpha-2,3-sialyltransferase (sialyltransferase 4B): ST3GAL2.
IV4-alpha-Gal-Gb4Cer <=> NORint. UDP-N-acetyl-D-galactosamine + IV4-alpha-Gal-Gb4Cer <=> UDP + NORint (R11379, EC 2.4.1.79). Catalysed by galactosylgalactosylglucosylceramide beta-D-acetylgalactosaminyltransferase: B3GALNT1.
GM2 <=> GM1. UDP-D-galactose + GM2 <=> UDP + GM1 (R05941, EC 2.4.1.62). Catalysed by ganglioside galactosyltransferase: B3GALT4 (104833328).
GM1 <=> GD1a. CMP-N-acetylneuraminate + GM1 <=> CMP + GD1a (R05942, EC 2.4.3.2). Catalysed by beta-galactoside alpha-2,3-sialyltransferase (sialyltransferase 4A): ST3GAL1; beta-galactoside alpha-2,3-sialyltransferase (sialyltransferase 4B): ST3GAL2.
GD1a <=> GT1a. CMP-N-acetylneuraminate + GD1a <=> CMP + GT1a (R05943, EC 2.4.3.-). Catalysed by alpha-N-acetyl-neuraminate alpha-2,8-sialyltransferase (sialyltransferase 8E): ST8SIA5.
GM2 <=> GM1. GM1 + H2O <=> GM2 + D-Galactose (R06010, EC 3.2.1.23). Catalysed by beta-galactosidase: GLB1.
GM3 <=> GM2. GM2 + H2O <=> GM3 + N-Acetyl-D-galactosamine (R06004, EC 3.2.1.52). Catalysed by hexosaminidase: HEXA, HEXB.
GD2 <=> GD1b. UDP-D-galactose + GD2 <=> UDP + GD1b (R05948, EC 2.4.1.62). Catalysed by ganglioside galactosyltransferase: B3GALT4.
GD1b <=> GT1b. CMP-N-acetylneuraminate + GD1b <=> CMP + GT1b (R05949, EC 2.4.3.2). Catalysed by beta-galactoside alpha-2,3-sialyltransferase (sialyltransferase 4A): ST3GAL1; beta-galactoside alpha-2,3-sialyltransferase (sialyltransferase 4B): ST3GAL2.
GT1b <=> GQ1b. CMP-N-acetylneuraminate + GT1b <=> CMP + GQ1b (R05950, EC 2.4.99.-). Catalysed by alpha-N-acetyl-neuraminate alpha-2,8-sialyltransferase (sialyltransferase 8E): ST8SIA5.
GT2 <=> GT1c. UDP-D-galactose + GT2 <=> UDP + GT1c (R05953, EC 2.4.1.62). Catalysed by ganglioside galactosyltransferase: B3GALT4.
Choline phosphate <=> Choline. Choline phosphate + H2O <=> Choline + Orthophosphate (R06871, EC 3.1.3.75). Catalysed by phosphoethanolamine/phosphocholine phosphatase: PHOSPHO1 (104842857).
Phosphatidylethanolamine <=> Phosphatidate. Phosphatidylethanolamine + H2O <=> Ethanolamine + Phosphatidate (R02051, EC 3.1.4.4). Catalysed by phospholipase D1/2: PLD1; phospholipase D3/4: PLD3, PLD4.
Phosphatidylethanolamine <=> Phosphatidylserine. Phosphatidylethanolamine + L-Serine <=> Phosphatidylserine + Ethanolamine (R07376, EC 2.7.8.29). Catalysed by phosphatidylserine synthase 2: PTDSS2 (104832098).
CDP-diacylglycerol <=> Phosphatidylglycerophosphate. CDP-diacylglycerol + sn-Glycerol 3-phosphate <=> CMP + Phosphatidylglycerophosphate (R01801, EC 2.7.8.5). Catalysed by CDP-diacylglycerol---glycerol-3-phosphate 3-phosphatidyltransferase: PGS1 (104832103).
CDP-diacylglycerol + Phosphatidylglycerol <=> Cardiolipin. Phosphatidylglycerol + CDP-diacylglycerol <=> Cardiolipin + CMP (R02030, EC 2.7.8.41). Catalysed by cardiolipin synthase (CMP-forming): CRLS1 (104836257).
D-Glucose 6-phosphate <=> D-Glucose. ATP + D-Glucose <=> ADP + D-Glucose 6-phosphate (R00299, EC 2.7.1.1). Catalysed by hexokinase: GCK, HK3, HK1, HKDC1.
D-Glucose 6-phosphate <=> D-Glucose. D-Glucose 6-phosphate + H2O <=> D-Glucose + Orthophosphate (R00303, EC 3.1.3.9). Catalysed by glucose-6-phosphatase: G6PC2, G6PC3, G6PC1.
D-Glucose 6-phosphate <=> D-Fructose 6-phosphate (R00771, EC 5.3.1.9). Catalysed by glucose-6-phosphate isomerase: GPI.
D-Glucose 6-phosphate <=> 1D-myo-Inositol 3-phosphate (R07324, EC 5.5.1.4). Catalysed by myo-inositol-1-phosphate synthase: ISYNA1 (104829203).
D-Ornithine <=> 5-Amino-2-oxopentanoic acid. D-Ornithine + H2O + Oxygen <=> 5-Amino-2-oxopentanoic acid + Ammonia + Hydrogen peroxide (R02457, EC 1.4.3.3). Catalysed by D-amino-acid oxidase: DAO.
Lactosylceramide <=> Glucosylceramide. Lactosylceramide + H2O <=> Glucosylceramide + D-Galactose (R03355, EC 3.2.1.23). Catalysed by beta-galactosidase: GLB1.
GA2 <=> Asialo-GM1. UDP-D-galactose + GA2 <=> UDP + Asialo-GM1 (R05956, EC 2.4.1.62). Catalysed by ganglioside galactosyltransferase: B3GALT4.
Asialo-GM1 <=> GM1b. CMP-N-acetylneuraminate + Asialo-GM1 <=> CMP + GM1b (R05957, EC 2.4.3.2). Catalysed by beta-galactoside alpha-2,3-sialyltransferase (sialyltransferase 4A): ST3GAL1; beta-galactoside alpha-2,3-sialyltransferase (sialyltransferase 4B): ST3GAL2.
GM1b <=> GD1c. CMP-N-acetylneuraminate + GM1b <=> CMP + GD1c (R05958). Catalysed by alpha-N-acetyl-neuraminate alpha-2,8-sialyltransferase (sialyltransferase 8E): ST8SIA5.
Lactosylceramide <=> Lactosylceramide sulfate. 3'-Phosphoadenylyl sulfate + Lactosylceramide <=> Adenosine 3',5'-bisphosphate + Lactosylceramide sulfate (R12960, EC 2.8.2.11). Catalysed by galactosylceramide sulfotransferase: GAL3ST1.
Lactosylceramide sulfate <=> Gangliotriaosylceramide-II3 sulfate. Gangliotriaosylceramide-II3 sulfate + H2O <=> Lactosylceramide sulfate + N-Acetyl-D-galactosamine (R12963, EC 3.2.1.52). Catalysed by hexosaminidase: HEXA, HEXB.
Lactosylceramide <=> Lactosylceramide sulfate. Lactosylceramide sulfate + H2O <=> Lactosylceramide + Sulfate (R12961, EC 3.1.6.8). Catalysed by arylsulfatase A: ARSA.
Glutathione <=> Cys-Gly. Glutathione + H2O <=> Cys-Gly + L-Glutamate (R00494, EC 3.4.19.13). Catalysed by gamma-glutamyltranspeptidase / glutathione hydrolase: GGT7 (104829961); gamma-glutamyltranspeptidase / glutathione hydrolase / leukotriene-C4 hydrolase: GGT1 (104836572), GGT5 (104836588).
Cys-Gly <=> Glycine + L-Cysteine. Cys-Gly + H2O <=> L-Cysteine + Glycine (R00899, EC 3.4.11.1, 3.4.11.2). Catalysed by aminopeptidase N: ANPEP (104834760); cytosol aminopeptidase: LAP3 (104837633).
Glutathione <=> (5-L-Glutamyl)-L-amino acid. Glutathione + L-Amino acid <=> Cys-Gly + (5-L-Glutamyl)-L-amino acid (R01262, EC 2.3.2.2). Catalysed by gamma-glutamyltranspeptidase / glutathione hydrolase: GGT7; gamma-glutamyltranspeptidase / glutathione hydrolase / leukotriene-C4 hydrolase: GGT1, GGT5.
(5-L-Glutamyl)-L-amino acid <=> 5-Oxoproline. (5-L-Glutamyl)-L-amino acid <=> 5-Oxoproline + L-Amino acid (R03749, EC 4.3.2.9). Catalysed by gamma-glutamylcyclotransferase: GGCT.
Glutathione <=> R-S-Glutathione. RX + Glutathione <=> Halide + R-S-Glutathione (R03522, EC 2.5.1.18). Catalysed by glutathione S-transferase: GSTO1 (104830083); prostaglandin-H2 D-isomerase / glutathione transferase: HPGDS (104843304); glutathione S-transferase kappa 1: GSTK1 (104831796); glutathione transferase: LANCL1 (104841529).
R-S-Glutathione <=> R-S-Cysteinylglycine. R-S-Glutathione + H2O <=> R-S-Cysteinylglycine + L-Glutamate (R03916, EC 2.3.2.2). Catalysed by gamma-glutamyltranspeptidase / glutathione hydrolase: GGT7; gamma-glutamyltranspeptidase / glutathione hydrolase / leukotriene-C4 hydrolase: GGT1, GGT5.
R-S-Cysteinylglycine <=> S-Substituted L-cysteine. R-S-Cysteinylglycine + H2O <=> S-Substituted L-cysteine + Glycine (R04951, EC 3.4.11.1, 3.4.11.2). Catalysed by aminopeptidase N: ANPEP; cytosol aminopeptidase: LAP3.
Glutathione disulfide <=> Glutathione. 2 Glutathione + NADP+ <=> Glutathione disulfide + NADPH + H+ (R00115, EC 1.8.1.7). Catalysed by glutathione reductase (NADPH): GSR (104836788).
Glutathione <=> 5-Oxoproline + Cys-Gly. Glutathione <=> Cys-Gly + 5-Oxoproline (R11861, EC 4.3.2.7). Catalysed by glutathione-specific gamma-glutamylcyclotransferase: CHAC1 (104839669).
Glutathione disulfide <=> Glutathione. Hydrogen peroxide + 2 Glutathione <=> Glutathione disulfide + 2 H2O (R00274, EC 1.11.1.9). Catalysed by glutathione peroxidase: GPX2 (104829815), GPX1 (104835622), GPX8 (104839952).
Glutathione disulfide <=> Glutathione. Insulin + 2 Glutathione <=> Reduced insulin + Glutathione disulfide (R02824, EC 1.8.4.2). Catalysed by protein-disulfide reductase (glutathione): TXNDC12 (104841023).
Glutathione disulfide <=> Glutathione. Lipid hydroperoxide + 2 Glutathione <=> Lipid + Glutathione disulfide + 2 H2O (R03167, EC 1.11.1.12). Catalysed by phospholipid-hydroperoxide glutathione peroxidase: GPX4 (104829163).
Glutathione disulfide <=> Glutathione. Protein dithiol + Glutathione disulfide <=> Protein disulfide + 2 Glutathione (R03915, EC 1.8.4.2). Catalysed by protein-disulfide reductase (glutathione): TXNDC12.
Glutathione disulfide <=> Glutathione. 2 Glutathione + ROOH <=> Glutathione disulfide + H2O + ROH (R12578, EC 1.11.1.27). Catalysed by peroxiredoxin 6: PRDX6.
Lc4Cer <=> 3'-isoLM1. CMP-N-acetylneuraminate + Lc4Cer <=> CMP + 3'-isoLM1 (R06153, EC 2.4.3.6). Catalysed by N-acetyllactosaminide alpha-2,3-sialyltransferase (sialyltransferase 6): ST3GAL3 (104841081); beta-galactoside alpha-2,3-sialyltransferase (sialyltransferase 4C): ST3GAL4 (104840441).
3'-isoLM1 <=> Fuc-3'-isoLM1. GDP-L-fucose + 3'-isoLM1 <=> GDP + Fuc-3'-isoLM1 (R06165, EC 2.4.1.65). Catalysed by galactoside 3(4)-fucosyltransferase 3: 104828543.
IV2Fuc-Lc4Cer <=> IV2Fuc,III4Fuc-Lc4Cer. GDP-L-fucose + IV2Fuc-Lc4Cer <=> GDP + IV2Fuc,III4Fuc-Lc4Cer (R06163, EC 2.4.1.65). Catalysed by galactoside 3(4)-fucosyltransferase 3: 104828543.
Type IB glycolipid <=> BLeb glycolipid. GDP-L-fucose + Type IB glycolipid <=> GDP + BLeb glycolipid (R06164, EC 2.4.1.65). Catalysed by galactoside 3(4)-fucosyltransferase 3: 104828543.
Paragloboside <=> nLc5Cer. UDP-N-acetyl-D-glucosamine + Paragloboside <=> UDP + nLc5Cer (R05975, EC 2.4.1.149). Catalysed by N-acetyllactosaminide beta-1,3-N-acetylglucosaminyltransferase: B3GNT2 (104836259); beta-1,3-N-acetylglucosaminyltransferase 3: B3GNT3 (104829181).
nLc5Cer <=> nLc6Cer. UDP-D-galactose + nLc5Cer <=> UDP + nLc6Cer (R06033, EC 2.4.1.-). Catalysed by beta-1,4-galactosyltransferase 1: B4GALT1; beta-1,4-galactosyltransferase 3: B4GALT3, 104831695; beta-1,4-galactosyltransferase 4: B4GALT4.
nLc6Cer <=> (Gal)3 (Glc)1 (GlcNAc)3 (Cer)1. UDP-N-acetyl-D-glucosamine + nLc6Cer <=> UDP + G00077 (R06189, EC 2.4.1.150). Catalysed by N-acetyllactosaminide beta-1,6-N-acetylglucosaminyltransferase: GCNT2 (104835362).
Type II B antigen <=> III3,IV2Fuca,IV3Gala-nLc4-Cer. Type II B antigen + GDP-L-fucose <=> III3,IV2Fuca,IV3Gala-nLc4-Cer + GDP (R13174, EC 2.4.1.65). Catalysed by galactoside 3(4)-fucosyltransferase 3: 104828543.
IV2Fuc-nLc4Cer <=> III3,IV2Fuc-nLc4Cer. GDP-L-fucose + IV2Fuc-nLc4Cer <=> GDP + III3,IV2Fuc-nLc4Cer (R06095, EC 2.4.1.152, 2.4.1.65, 2.4.1.-). Catalysed by galactoside 3(4)-fucosyltransferase 3: 104828543; 4-galactosyl-N-acetylglucosaminide 3-alpha-L-fucosyltransferase: FUT9 (104835390); galactoside alpha-1,3-fucosyltransferase 4: FUT4 (104838501).
Paragloboside <=> III3Fuc-nLc4Cer. GDP-L-fucose + Paragloboside <=> GDP + III3Fuc-nLc4Cer (R06025, EC 2.4.1.152, 2.4.1.65, 2.4.1.-). Catalysed by galactoside 3(4)-fucosyltransferase 3: 104828543; 4-galactosyl-N-acetylglucosaminide 3-alpha-L-fucosyltransferase: FUT9; galactoside alpha-1,3-fucosyltransferase 4: FUT4.
Paragloboside <=> PX2. UDP-N-acetyl-D-galactosamine + Paragloboside <=> UDP + PX2 (R11378, EC 2.4.1.79). Catalysed by galactosylgalactosylglucosylceramide beta-D-acetylgalactosaminyltransferase: B3GALNT1.
Dolichyl diphosphate <=> Dolichyl phosphate. Dolichyl diphosphate + H2O <=> Dolichyl phosphate + Orthophosphate (R01004, EC 3.6.1.43). Catalysed by dolichyldiphosphatase: DOLPP1 (104833921).
Peptide <=> L-Proline. Peptide + H2O <=> L-Proline + Peptide (R00135, EC 3.4.11.5). Catalysed by cytosol aminopeptidase: LAP3.
Pyridoxal <=> Pyridoxal phosphate. Pyridoxal phosphate + H2O <=> Pyridoxal + Orthophosphate (R00173, EC 3.1.3.74). Catalysed by pyridoxal phosphatase: PDXP; pyridoxal phosphate phosphatase PHOSPHO2: PHOSPHO2.
P1,P3-Bis(5'-adenosyl) triphosphate <=> ADP. P1,P3-Bis(5'-adenosyl) triphosphate + H2O <=> ADP + AMP (R00187, EC 3.6.1.29). Catalysed by bis(5'-adenosyl)-triphosphatase: FHIT (104833971); ectonucleotide pyrophosphatase/phosphodiesterase family member 4: ENPP4 (104842160).
4-Hydroxy-2-oxoglutarate <=> Glyoxylate. 4-Hydroxy-2-oxoglutarate <=> Pyruvate + Glyoxylate (R00470, EC 4.1.3.16). Catalysed by 4-hydroxy-2-oxoglutarate aldolase: HOGA1.
L-Asparagine <=> L-Aspartate. L-Asparagine + H2O <=> L-Aspartate + Ammonia (R00485, EC 3.5.1.1). Catalysed by L-asparaginase / beta-aspartyl-peptidase: ASRGL1 (104830685).
L-Asparagine <=> L-Aspartate. ATP + L-Aspartate + L-Glutamine + H2O <=> AMP + Diphosphate + L-Asparagine + L-Glutamate (R00578, EC 6.3.5.4). Catalysed by asparagine synthase (glutamine-hydrolysing): ASNS (104828033).
ITP <=> IDP. ITP + H2O <=> IDP + Orthophosphate (R00719, EC 3.6.1.5). Catalysed by apyrase: ENTPD3, ENTPD8, 104830015, 104830017, ENTPD1.
IDP <=> IMP. IDP + H2O <=> IMP + Orthophosphate (R00961, EC 3.6.1.5, 3.6.1.6). Catalysed by apyrase: ENTPD3, ENTPD8, 104830015, 104830017, ENTPD1; ectonucleoside triphosphate diphosphohydrolase 5/6: ENTPD6, ENTPD5; soluble calcium-activated nucleotidase 1: CANT1; ectonucleoside triphosphate diphosphohydrolase 4: ENTPD4.
ITP <=> IMP. ITP + H2O <=> IMP + Diphosphate (R00720, EC 3.6.1.66). Catalysed by XTP/dITP diphosphohydrolase: ITPA.
ITP <=> IDP. ATP + IDP <=> ADP + ITP (R00722, EC 2.7.4.6). Catalysed by nucleoside-diphosphate kinase: NME6; adenylate/nucleoside-diphosphate kinase: AK9.
Ethanol <=> Acetaldehyde. Ethanol + NADP+ <=> Acetaldehyde + NADPH + H+ (R00746, EC 1.1.1.2). Catalysed by alcohol dehydrogenase (NADP+): AKR1A1.
Ethanol <=> Acetaldehyde. Ethanol + NAD+ <=> Acetaldehyde + NADH + H+ (R00754, EC 1.1.1.1). Catalysed by S-(hydroxymethyl)glutathione dehydrogenase / alcohol dehydrogenase: 104827789; alcohol dehydrogenase 1/7: 104843312, 104843315.
D-Sorbitol <=> D-Fructose. D-Sorbitol + NAD+ <=> D-Fructose + NADH + H+ (R00875, EC 1.1.1.14). Catalysed by L-iditol 2-dehydrogenase: SORD.
P1,P4-Bis(5'-uridyl) tetraphosphate <=> UTP. P1,P4-Bis(5'-uridyl) tetraphosphate + H2O <=> UTP + UMP (R00969, EC 3.6.1.17). Catalysed by bis(5'-nucleosidyl)-tetraphosphatase: NUDT2.
Dolichyl phosphate D-mannose <=> GDP-mannose + Dolichyl phosphate. GDP-mannose + Dolichyl phosphate <=> GDP + Dolichyl phosphate D-mannose (R01009, EC 2.4.1.83). Catalysed by dolichol-phosphate mannosyltransferase: DPM1 (104833093); dolichol phosphate-mannose biosynthesis regulatory protein: DPM2; dolichol-phosphate mannosyltransferase subunit 3: DPM3 (104829650).
D-Ribose <=> D-Ribose 5-phosphate. ATP + D-Ribose <=> ADP + D-Ribose 5-phosphate (R01051, EC 2.7.1.15). Catalysed by ribokinase: RBKS (104837410).
ADP-ribose <=> D-Ribose 5-phosphate. ADP-ribose + H2O <=> AMP + D-Ribose 5-phosphate (R01054, EC 3.6.1.13, 3.6.1.53). Catalysed by manganese-dependent ADP-ribose/CDP-alcohol diphosphatase: ADPRM (104839251); ADP-ribose diphosphatase / 8-oxo-dGDP phosphatase / ADP-D-ribose pyrophosphorylase: NUDT5 (104840201); ADP-ribose diphosphatase: NUDT9 (104833260).
Histamine <=> L-Histidine. L-Histidine <=> Histamine + CO2 (R01167, EC 4.1.1.22). Catalysed by histidine decarboxylase: HDC (104834519).
P1,P4-Bis(5'-guanosyl) tetraphosphate <=> GTP. P1,P4-Bis(5'-guanosyl) tetraphosphate + H2O <=> GTP + GMP (R01232, EC 3.6.1.17). Catalysed by bis(5'-nucleosidyl)-tetraphosphatase: NUDT2.
2-Oxosuccinamate <=> Oxaloacetate. 2-Oxosuccinamate + H2O <=> Oxaloacetate + Ammonia (R00348, EC 3.5.1.3). Catalysed by omega-amidase: NIT2.
Acyl-[acyl-carrier protein] <=> trans-2,3-Dehydroacyl-[acyl-carrier protein]. Acyl-[acyl-carrier protein] + NADP+ <=> trans-2,3-Dehydroacyl-[acyl-carrier protein] + NADPH + H+ (R01404, EC 1.3.1.-). Catalysed by fatty acid synthase, animal type: FASN; mitochondrial enoyl-[acyl-carrier protein] reductase / trans-2-enoyl-CoA reductase: MECR.
D-Xylose <=> Xylitol. Xylitol + NADP+ <=> D-Xylose + NADPH + H+ (R01431, EC 1.1.1.21). Catalysed by aldehyde reductase: 104830912, 104830914, 104830916, 104830917, 104831021.
Cob(I)alamin <=> Cobamide coenzyme. ATP + Cob(I)alamin <=> Triphosphate + Cobamide coenzyme (R01492, EC 2.5.1.17). Catalysed by cob(I)alamin adenosyltransferase: MMAB.
Deoxycytidine <=> dCMP. dCMP + H2O <=> Deoxycytidine + Orthophosphate (R01664, EC 3.1.3.5, 3.1.3.89). Catalysed by 5'-nucleotidase: NT5C2; 5'-deoxynucleotidase: HDDC2; 5'-nucleotidase: NT5E.
Deoxycytidine <=> dCMP. ATP + Deoxycytidine <=> ADP + dCMP (R01666, EC 2.7.1.74). Catalysed by deoxycitidine/deoxyadenosine/deoxyguanosine kinase: DCK.
Butanoic acid <=> Butanoyl-CoA. ATP + Butanoic acid + CoA <=> AMP + Diphosphate + Butanoyl-CoA (R01176, EC 6.2.1.2). Catalysed by medium-chain acyl-CoA synthetase: 104833491.
Pyridoxal <=> 4-Pyridoxate. Pyridoxal + Oxygen + H2O <=> 4-Pyridoxate + Hydrogen peroxide (R01709, EC 1.2.3.1). Catalysed by aldehyde oxidase: AOX1, 104832748.
Pyridoxal <=> Pyridoxamine. Pyridoxamine + H2O + Oxygen <=> Pyridoxal + Ammonia + Hydrogen peroxide (R01710, EC 1.4.3.5). Catalysed by pyridoxamine 5'-phosphate oxidase: PNPO.
Pyridoxal <=> Pyridoxine. Pyridoxine + Oxygen <=> Pyridoxal + Hydrogen peroxide (R01711, EC 1.4.3.5). Catalysed by pyridoxamine 5'-phosphate oxidase: PNPO.
(R)-S-Lactoylglutathione <=> (R)-Lactate. (R)-S-Lactoylglutathione + H2O <=> Glutathione + (R)-Lactate (R01736, EC 3.1.2.6). Catalysed by hydroxyacylglutathione hydrolase: HAGH (104833640).
D-Sorbitol <=> alpha-D-Glucose. D-Sorbitol + NADP+ <=> alpha-D-Glucose + NADPH + H+ (R01787, EC 1.1.1.21). Catalysed by aldehyde reductase: 104830912, 104830914, 104830916, 104830917, 104831021.
Sedoheptulose <=> Sedoheptulose 7-phosphate. ATP + Sedoheptulose <=> ADP + Sedoheptulose 7-phosphate (R01844, EC 2.7.1.14). Catalysed by sedoheptulokinase: SHPK (104835626).
D-Glucosamine <=> D-Glucosamine 6-phosphate. ATP + D-Glucosamine <=> ADP + D-Glucosamine 6-phosphate (R01961, EC 2.7.1.1). Catalysed by hexokinase: GCK, HK3, HK1, HKDC1.
Histamine <=> Imidazole-4-acetaldehyde. Histamine + Oxygen + H2O <=> Imidazole-4-acetaldehyde + Ammonia + Hydrogen peroxide (R02150, EC 1.4.3.22). Catalysed by diamine oxidase: AOC1.
Imidazole-4-acetaldehyde <=> Imidazole-4-acetate. Imidazole-4-acetaldehyde + NAD+ + H2O <=> Imidazole-4-acetate + NADH + H+ (R04065, EC 1.2.1.3). Catalysed by aldehyde dehydrogenase (NAD+): ALDH3A2, 104835780, ALDH2; aldehyde dehydrogenase family 9 member A1: ALDH9A1; aldehyde dehydrogenase family 7 member A1: ALDH7A1.
Histamine <=> N-Methylhistamine. S-Adenosyl-L-methionine + Histamine <=> S-Adenosyl-L-homocysteine + N-Methylhistamine (R02155, EC 2.1.1.8). Catalysed by histamine N-methyltransferase: 104836532.
N-Methylhistamine <=> Methylimidazole acetaldehyde. N-Methylhistamine + H2O + Oxygen <=> Methylimidazole acetaldehyde + Ammonia + Hydrogen peroxide (R04674, EC 1.4.3.22, 1.4.3.4). Catalysed by monoamine oxidase: 104834194, 104834195; diamine oxidase: AOC1.
Methylimidazole acetaldehyde <=> Methylimidazoleacetic acid. Methylimidazole acetaldehyde + NAD+ + H2O <=> Methylimidazoleacetic acid + NADH + H+ (R04996, EC 1.2.1.5). Catalysed by aldehyde dehydrogenase (NAD(P)+): 104829813.
5alpha-Pregnane-3,20-dione <=> Progesterone. 5alpha-Pregnane-3,20-dione + NADP+ <=> Progesterone + NADPH + H+ (R02208, EC 1.3.1.22). Catalysed by 3-oxo-5-alpha-steroid 4-dehydrogenase 1: SRD5A1; 3-oxo-5-alpha-steroid 4-dehydrogenase 2: SRD5A2; 3-oxo-5-alpha-steroid 4-dehydrogenase 3 / polyprenol reductase: SRD5A3.
Prostaglandin H2 <=> Prostaglandin G2. Prostaglandin H2 + Acceptor + H2O <=> Prostaglandin G2 + Reduced acceptor (R00073, EC 1.14.99.1). Catalysed by prostaglandin-endoperoxide synthase 1: PTGS1 (104833820); prostaglandin-endoperoxide synthase 2: PTGS2 (104840027).
Prostaglandin G2 <=> Arachidonate. Arachidonate + 2 Oxygen <=> Prostaglandin G2 (R01590, EC 1.14.99.1). Catalysed by prostaglandin-endoperoxide synthase 1: PTGS1; prostaglandin-endoperoxide synthase 2: PTGS2.
Arachidonate <=> Phosphatidylcholine. Phosphatidylcholine + H2O <=> 1-Acyl-sn-glycero-3-phosphocholine + Arachidonate (R01317, EC 3.1.1.4). Catalysed by secretory phospholipase A2: PLA2G12A, 104831681, PLA2G1B, 104837855, 104838002, PLA2G10, PLA2G12B; cytosolic phospholipase A2: 104839654, 104839736, 104839738; calcium-independent phospholipase A2: PLA2G6.
Arachidonate <=> 14,15-EET. Arachidonate + Oxygen + NADPH + H+ <=> 14,15-EET + NADP+ + H2O (R07048, EC 1.14.14.1). Catalysed by cytochrome P450 family 2 subfamily C: 104831888.
14,15-EET <=> 14,15-DHET. 14,15-EET + H2O <=> 14,15-DHET (R07108, EC 3.3.2.10). Catalysed by soluble epoxide hydrolase / lipid-phosphate phosphatase: EPHX2.
Arachidonate <=> 11,12-EET. Arachidonate + Oxygen + NADPH + H+ <=> 11,12-EET + NADP+ + H2O (R07050, EC 1.14.14.1). Catalysed by cytochrome P450 family 2 subfamily C: 104831888.
11,12-EET <=> 11,12-DHET. 11,12-EET + H2O <=> 11,12-DHET (R07109, EC 3.3.2.10). Catalysed by soluble epoxide hydrolase / lipid-phosphate phosphatase: EPHX2.
Arachidonate <=> 8,9-EET. Arachidonate + Oxygen + NADPH + H+ <=> 8,9-EET + NADP+ + H2O (R07051, EC 1.14.14.1). Catalysed by cytochrome P450 family 2 subfamily C: 104831888.
8,9-EET <=> 8,9-DHET. 8,9-EET + H2O <=> 8,9-DHET (R07110, EC 3.3.2.10). Catalysed by soluble epoxide hydrolase / lipid-phosphate phosphatase: EPHX2.
Arachidonate <=> 5,6-EET. Arachidonate + Oxygen + NADPH + H+ <=> 5,6-EET + NADP+ + H2O (R07052, EC 1.14.14.1). Catalysed by cytochrome P450 family 2 subfamily C: 104831888.
5,6-EET <=> 5,6-DHET. 5,6-EET + H2O <=> 5,6-DHET (R07111, EC 3.3.2.10). Catalysed by soluble epoxide hydrolase / lipid-phosphate phosphatase: EPHX2.
Prostaglandin D2 <=> Prostaglandin H2. Prostaglandin H2 <=> Prostaglandin D2 (R02266, EC 5.3.99.2). Catalysed by prostaglandin-H2 D-isomerase: 104829984; prostaglandin-H2 D-isomerase / glutathione transferase: HPGDS.
Thromboxane A2 <=> Prostaglandin H2. Prostaglandin H2 <=> Thromboxane A2 (R02268, EC 5.3.99.5). Catalysed by thromboxane-A synthase: TBXAS1 (104830988).
Nicotinamide-beta-riboside <=> Nicotinamide. Nicotinamide-beta-riboside + Orthophosphate <=> Nicotinamide + alpha-D-Ribose 1-phosphate (R02294, EC 2.4.2.1). Catalysed by purine-nucleoside phosphorylase: PNP.
Nicotinamide-beta-riboside <=> Nicotinamide D-ribonucleotide. Nicotinamide D-ribonucleotide + H2O <=> Nicotinamide-beta-riboside + Orthophosphate (R02323, EC 3.1.3.5). Catalysed by 5'-nucleotidase: NT5C2; 5'-nucleotidase: NT5E.
Nicotinamide D-ribonucleotide <=> NAD+. NAD+ + H2O <=> AMP + Nicotinamide D-ribonucleotide (R00103, EC 3.6.1.22, 3.6.1.9). Catalysed by ectonucleotide pyrophosphatase/phosphodiesterase family member 1/3: ENPP1, ENPP3; NAD+ diphosphatase: NUDT12, NUDT13.
Nicotinamide D-ribonucleotide <=> NAD+. ATP + Nicotinamide D-ribonucleotide <=> Diphosphate + NAD+ (R00137, EC 2.7.7.1, 2.7.7.18). Catalysed by nicotinamide mononucleotide adenylyltransferase: NMNAT3, NMNAT1, NMNAT2.
Nicotinamide D-ribonucleotide <=> Nicotinamide. Nicotinamide D-ribonucleotide + Diphosphate <=> Nicotinamide + 5-Phospho-alpha-D-ribose 1-diphosphate (R01271, EC 2.4.2.12). Catalysed by nicotinamide phosphoribosyltransferase: NAMPT (104840268).
Nicotinamide-beta-riboside <=> Nicotinamide D-ribonucleotide. ATP + Nicotinamide-beta-riboside <=> ADP + Nicotinamide D-ribonucleotide (R02324, EC 2.7.1.22). Catalysed by nicotinamide/nicotinate riboside kinase: NMRK2, NMRK1, 104834512.
Bilirubin <=> Bilirubin beta-diglucuronide. 2 UDP-glucuronate + Bilirubin <=> 2 UDP + Bilirubin beta-diglucuronide (R02389, EC 2.4.1.17). Catalysed by glucuronosyltransferase: 104838264, 104843365.
Bilirubin <=> Biliverdin. Bilirubin + NAD+ <=> Biliverdin + NADH + H+ (R02391, EC 1.3.1.24). Catalysed by biliverdin reductase: BLVRA (104840678).
Bilirubin <=> Biliverdin. Bilirubin + NADP+ <=> Biliverdin + NADPH + H+ (R02393, EC 1.3.1.24). Catalysed by biliverdin reductase: BLVRA.
Cysteamine <=> Hypotaurine. Cysteamine + Oxygen <=> Hypotaurine (R02467, EC 1.13.11.19). Catalysed by cysteamine dioxygenase: ADO (104832009).
Deoxycytidine <=> Deoxyuridine. Deoxycytidine + H2O <=> Deoxyuridine + Ammonia (R02485, EC 3.5.4.5). Catalysed by cytidine deaminase: CDA.
Deoxyuridine <=> dUMP. ATP + Deoxyuridine <=> ADP + dUMP (R02099, EC 2.7.1.21). Catalysed by thymidine kinase: TK1, TK2.
Deoxyuridine <=> dUMP. dUMP + H2O <=> Deoxyuridine + Orthophosphate (R02102, EC 3.1.3.5, 3.1.3.89). Catalysed by 5'-nucleotidase: NT5C2; 5'-deoxynucleotidase: HDDC2; 5'-nucleotidase: NT5E.
Deoxyuridine <=> Uracil. Deoxyuridine + Orthophosphate <=> Uracil + 2-Deoxy-D-ribose 1-phosphate (R02484, EC 2.4.2.3, 2.4.2.1). Catalysed by uridine phosphorylase: UPP2, UPP1; purine-nucleoside phosphorylase: PNP.

This pathway is Metabolic pathways - Haliaeetus leucocephalus (bald eagle).
KEGG pathway hle01100
